human (SysBioChalmers/EnzymeConstrained_humanModels): Blood group biosynthesis
Organism: Homo sapiens
46 reactions and 17 genes.

- LacCer pool + UDP-N-acetylglucosamine → lc3Cer + UDP in the Golgi apparatus. HMR_8275 (EC 2.4.1.206), encoded by B3GNT5.
- lc3Cer + UDP-galactose → lc4Cer + UDP in the Golgi apparatus. HMR_8276 (EC 2.4.1.-), encoded by B3GALT5.
- GDP-L-fucose + lc4Cer → GDP + type I H glycolipid in the Golgi apparatus. HMR_8262 (EC 2.4.1.69), encoded by (FUT1) or (FUT2).
- type I H glycolipid + UDP-N-acetyl-D-galactosamine → type I A glycolipid + UDP in the Golgi apparatus. HMR_8263, encoded by ABO.
- GDP-L-fucose + type I A glycolipid → fucacgalfucgalacglcgalgluside heparan sulfate + GDP in the Golgi apparatus. HMR_8264 (EC 2.4.1.65), encoded by (FUT5) or (FUT6) or (FUT3).
- type I H glycolipid + UDP-galactose → type I B glycolipid + UDP in the Golgi apparatus. HMR_8267 (EC 2.4.1.40), encoded by (ABO) or (ENSG00000256062).
- GDP-L-fucose + type I B glycolipid → fucgalfucgalacglcgalgluside heparan sulfate + GDP in the Golgi apparatus. HMR_8268 (EC 2.4.1.65), encoded by (FUT5) or (FUT6) or (FUT3).
- GDP-L-fucose + type I H glycolipid → GDP + glycolipid in the Golgi apparatus. 3-Galactosyl-N-Acetylglucosaminide 4-Alpha-L-Fucosyltransferase (EC 2.4.1.65), encoded by (FUT5) or (FUT6) or (FUT3).
- GDP-L-fucose + lc4Cer → GDP + glycolipid in the Golgi apparatus. HMR_8274 (EC 2.4.1.65), encoded by (FUT5) or (FUT6) or (FUT3).
- CMP-N-acetylneuraminate + lc4Cer → acngalacglcgalgluside heparan sulfate + CMP in the Golgi apparatus. HMR_8318 (EC 2.4.99.6), encoded by (ST3GAL4) or (ST3GAL3).
- acngalacglcgalgluside heparan sulfate + GDP-L-fucose → GDP + IV3Neu5Ac,III4Fuc-Lc4Cer in the Golgi apparatus. HMR_8319, encoded by FUT3.
- lc3Cer + UDP-galactose → lactoneotetraosylceramide + UDP in the Golgi apparatus. HMR_8277 (EC 2.4.1.-), encoded by B3GNT3.
- lactoneotetraosylceramide + UDP-N-acetylglucosamine → nLc5Cer + UDP in the Golgi apparatus. HMR_8278 (EC 2.4.1.-), encoded by B3GNT2.
- nLc5Cer [Golgi apparatus] + UDP-galactose [Golgi apparatus] → nLc6Cer [cytosol] + UDP [Golgi apparatus]. HMR_8279 (EC 2.4.1.-), encoded by B3GNT3.
- GDP-L-fucose + lactoneotetraosylceramide → GDP + type II H glycolipid in the Golgi apparatus. HMR_8280 (EC 2.4.1.69), encoded by (FUT1) or (FUT2).
- type II H glycolipid + UDP-galactose → galfuc12gal14acglcgalgluside heparan sulfate + UDP in the Golgi apparatus. HMR_8281 (EC 2.4.1.40), encoded by (ABO) or (ENSG00000256062).
- type II H glycolipid + UDP-N-acetyl-D-galactosamine → acgalfuc12gal14acglcgalgluside heparan sulfate + UDP in the Golgi apparatus. HMR_8284 (EC 2.4.1.40), encoded by (ABO) or (ENSG00000256062).
- acgalfuc12gal14acglcgalgluside heparan sulfate + UDP-galactose → galacgalfuc12gal14acglcgalgluside heparan sulfate + UDP in the Golgi apparatus. HMR_8285 (EC 2.4.1.-), encoded by B3GNT3.
- galacgalfuc12gal14acglcgalgluside heparan sulfate + GDP-L-fucose → GDP + type III H glycolipid in the Golgi apparatus. HMR_8286 (EC 2.4.1.69), encoded by (FUT1) or (FUT2).
- type III H glycolipid + UDP-N-acetyl-D-galactosamine → type III A glycolipid + UDP in the Golgi apparatus. HMR_8288 (EC 2.4.1.40), encoded by (ABO) or (ENSG00000256062).
- GDP-L-fucose + type II H glycolipid → GDP + glycolipid in the Golgi apparatus. HMR 8287 (EC 2.4.1.-), encoded by FUT9.
- GDP-L-fucose + lactoneotetraosylceramide → GDP + lacto-N-fucopentaosyl-III-ceramide in the Golgi apparatus. HMR_8322 (EC 2.4.1.-), encoded by FUT9.
- CMP-N-acetylneuraminate + lactoneotetraosylceramide → CMP + sialyl-3-paragloboside in the Golgi apparatus. HMR_8325 (EC 2.4.99.10), encoded by ST3GAL6.
- GDP-L-fucose + sialyl-3-paragloboside → GDP + IV3NeuAc,III3Fuc-nLc4Cer in the Golgi apparatus. HMR_8326 (EC 2.4.1.-), encoded by FUT9.
- CMP-N-acetylneuraminate + sialyl-3-paragloboside → 3,8-LD1 + CMP in the Golgi apparatus. HMR_8327 (EC 2.4.99.-), encoded by ST8SIA5.
- GDP-L-fucose + nLc6Cer → GDP + VI2Fuc-nLc6 in the Golgi apparatus. HMR_8291 (EC 2.4.1.69), encoded by (FUT1) or (FUT2).
- UDP-N-acetyl-D-galactosamine + VI2Fuc-nLc6 → acgalfucgalacglcgal14acglcgalgluside heparan sulfate + UDP in the Golgi apparatus. HMR_8292 (EC 2.4.1.40), encoded by (ABO) or (ENSG00000256062).
- acgalfucgalacglcgal14acglcgalgluside heparan sulfate + UDP-galactose → galacgalfucgalacglcgal14acglcgalgluside heparan sulfate + UDP in the Golgi apparatus. HMR_8293 (EC 2.4.1.-), encoded by B3GNT3.
- galacgalfucgalacglcgal14acglcgalgluside heparan sulfate + GDP-L-fucose → fucgalacgalfucgalacglcgal14acglcgalgluside heparan sulfate + GDP in the Golgi apparatus. HMR_8294 (EC 2.4.1.69), encoded by (FUT1) or (FUT2).
- fucgalacgalfucgalacglcgal14acglcgalgluside heparan sulfate + UDP-N-acetyl-D-galactosamine → type IIIAb + UDP in the Golgi apparatus. HMR_8295 (EC 2.4.1.40), encoded by (ABO) or (ENSG00000256062).
- UDP-galactose + VI2Fuc-nLc6 → galfucgalacglcgal14acglcgalgluside heparan sulfate + UDP in the Golgi apparatus. HMR_8298 (EC 2.4.1.40), encoded by (ABO) or (ENSG00000256062).
- GDP-L-fucose + VI2Fuc-nLc6 → fucfucgalacglcgal14acglcgalgluside heparan sulfate + GDP in the Golgi apparatus. HMR_8330 (EC 2.4.1.-), encoded by FUT9.
- fucfucgalacglcgal14acglcgalgluside heparan sulfate + GDP-L-fucose → fucfucfucgalacglcgal14acglcgalgluside heparan sulfate + GDP in the Golgi apparatus. HMR_8331 (EC 2.4.1.-), encoded by FUT9.
- 2 GDP-L-fucose + nLc6Cer → fucfucgalacglcgalacglcgal14acglcgalgluside heparan sulfate + 2 GDP in the Golgi apparatus. HMR_8301 (EC 2.4.1.69), encoded by (FUT1) or (FUT2).
- fucfucgalacglcgalacglcgal14acglcgalgluside heparan sulfate + 2 UDP-galactose → galgalfucfucgalacglcgalacglcgal14acglcgalgluside heparan sulfate + 2 UDP in the Golgi apparatus. HMR_8302 (EC 2.4.1.40), encoded by (ABO) or (ENSG00000256062).
- nLc6Cer + UDP-N-acetylglucosamine → nLc7Cer + UDP in the Golgi apparatus. HMR_8305, encoded by B3GNT2.
- nLc7Cer + UDP-galactose → nLc8Cer + UDP in the Golgi apparatus. HMR_8306 (EC 2.4.1.-), encoded by B3GNT3.
- GDP-L-fucose + nLc8Cer → fucgalacglc13galacglcgal14acglcgalgluside heparan sulfate + GDP in the Golgi apparatus. HMR_8307 (EC 2.4.1.-), encoded by FUT9.
- fucgalacglc13galacglcgal14acglcgalgluside heparan sulfate + GDP-L-fucose → fucfucgalacglc13galacglcgal14acglcgalgluside heparan sulfate + GDP in the Golgi apparatus. HMR_8308 (EC 2.4.1.-), encoded by FUT9.
- fucfucgalacglc13galacglcgal14acglcgalgluside heparan sulfate + GDP-L-fucose → fucfucfucgalacglc13galacglcgal14acglcgalgluside heparan sulfate + GDP in the Golgi apparatus. HMR_8309 (EC 2.4.1.-), encoded by FUT9.
- nLc6Cer + UDP-N-acetylglucosamine → G00077 + UDP in the Golgi apparatus. HMR_8316 (EC 2.4.1.150), encoded by GCNT2.
- G00077 [Golgi apparatus] + UDP-galactose [Golgi apparatus] → iso-nLc8Cer [cytosol] + UDP [Golgi apparatus]. HMR_8317 (EC 2.4.1.-), encoded by B3GNT3.
- GDP-L-fucose + nLc6Cer → GDP + V3Fuc-nLc6Cer in the Golgi apparatus. HMR_8332 (EC 2.4.1.-), encoded by FUT9.
- GDP-L-fucose + V3Fuc-nLc6Cer → fucfuc132galacglcgal14acglcgalgluside heparan sulfate + GDP in the Golgi apparatus. HMR_8333 (EC 2.4.1.-), encoded by FUT9.
- GDP-L-fucose + nLc6Cer → GDP + III3Fuc-nLc6Cer in the Golgi apparatus. HMR_8334 (EC 2.4.1.-), encoded by FUT9.
- CMP-N-acetylneuraminate + nLc6Cer → CMP + VI3NeuAc-nLc6Cer in the Golgi apparatus. HMR_8337 (EC 2.4.99.10), encoded by ST3GAL6.